Pathway: Cationic antimicrobial peptide (CAMP) resistance - Xanthomonas sp. CPBF 426
KEGG pathway xaz01503
Organism: Xanthomonas sp. CPBF 426 (Prokaryotes > Bacteria > other Gammaproteobacteria > Xanthomonas)
Genes are placed on KEGG's reference pathway by orthology. The organism may not use every step.
Only part of this genome's gene assignments is listed here.
Class: Human Diseases > Drug resistance: antimicrobial

Cationic antimicrobial peptides (CAMPs) play an important role in host defense against microbial infection and are key components of the innate immune response. These are found among all classes of life ranging from prokaryotes to humans. In addition to the natural peptides, thousands of synthetic variants have been produced. CAMPs weaken the integrity of the bacterial inner and outer membranes and subsequently kill bacterial cells. On the other hand, bacteria have developed a number of mechanisms against CAMPs. These resistance mechanisms include decreased affinity to CAMPs by substitution of anionic cell surface constituents with cationic molecules; biosynthesis and crosslinking of cell envelope components; external trapping mechanisms that bind or neutralize the CAMPs by direct secretion of proteins, or the release of CAMPs binding molecules from the host cell surface; membrane efflux pumps; and production of peptidases.

## Interactions and regulation (reference wiring, genes placed by orthology)
- C18G peptide activates XSP_003835 [phoQ].
- XSP_003835 [phoQ] activates XSP_003836 [phoP].
- XSP_003611 [acrA] binds XSP_002175 [acrB].
- lpxA activates KDO2-lipid A.

## Genes
- lpxA (XSP_001445): (GenBank) acyl-ACP--UDP-N-acetylglucosamine O-acyltransferase [K00677; EC 2.3.1.129]
- XSP_003611: efflux RND transporter periplasmic adaptor subunit [K03585]
- XSP_001208: phosphoethanolamine transferase [K03760; EC 2.7.8.43]
- XSP_003635: phosphoethanolamine--lipid A transferase [K03760; EC 2.7.8.43]
- XSP_003835: two-component sensor histidine kinase [K07637; EC 2.7.13.3]
- XSP_003836: response regulator transcription factor [K07660]
- mprF (XSP_001408): phosphatidylglycerol lysyltransferase [K14205; EC 2.3.2.3]
- XSP_002175: efflux RND transporter permease subunit [K18138]
